One subsystem of SwH2_transposed_filled_constrained (YahyaFarooqi/AntiGEM), a genome-scale metabolic model of Bacillus subtilis subsp. subtilis str. 168: 7 reactions and 2 genes.
The model file names no subsystems; reactions are grouped by the subsystem or pathway that their identifiers have in BiGG, VMH, KEGG or MetaCyc, so a group may be only a fragment of its pathway.

reaction | equation | compartment | EC | gene rule | PMID
Acetate reversible transport via proton symport | Acetate [extracellular space] + H+ [extracellular space] <=> Acetate [cytosol] + H+ [cytosol] | several | - | - | -
CO2 transporter via diffusion | CO2 [extracellular space] <=> CO2 [cytosol] | several | - | - | -
Glycine reversible transport via proton symport | Glycine [extracellular space] + H+ [extracellular space] <=> Glycine [cytosol] + H+ [cytosol] | several | - | - | -
H2O transport via diffusion | H2O [extracellular space] <=> H2O [cytosol] | several | - | - | -
O2 transport  diffusion | O2 [extracellular space] <=> O2 [cytosol] | several | - | - | -
Ammonia reversible transport | Ammonium [extracellular space] <=> Ammonium [cytosol] | several | - | amtB [BSU36510] | -
Phosphate reversible transport via symport | H+ [extracellular space] + Phosphate [extracellular space] <=> H+ [cytosol] + Phosphate [cytosol] | several | - | pitB [BSU12840] | -

Genes: amtB, pitB

Subsystem: Transport, extracellular